One subsystem of model_Cauris2020 (icakin/Candidas), a genome-scale metabolic model of an organism or community that the file does not name: 49 reactions and 52 genes.

1. L-Serine <=> Dehydroalanine + H2O, EC 4.3.1.17
   C00065_L-Serine <=> C02218_Dehydroalanine + C00001  (peroxisome)
   Genes: XP_025335638.1 or XP_025338870.1

2. (2R)-3-Sulfolactate + NAD+ <=> 3-Sulfopyruvate + NADH + H+, EC 1.1.1.37, 1.1.1.337
   C11537_(2R)-3-Sulfolactate + C00003_NAD+ <=> C00004_NADH + C05528_3-Sulfopyruvate + C00080_H+  (cytoplasmic)
   Genes: XP_025337734.1

3. 3-Phospho-D-glycerate + NAD+ <=> 3-Phosphonooxypyruvate + NADH + H+, EC 1.1.1.95
   C00003_NAD+ + C00197_3-Phospho-D-glycerate <=> C03232_3-Phosphonooxypyruvate + C00004_NADH + C00080_H+  (cytoplasmic)
   Genes: XP_025336801.1

4. O-Acetyl-L-homoserine + Thiosulfate + Thioredoxin + H+ => L-Homocysteine + Sulfite + Thioredoxin disulfide + Acetate
   C00320_Thiosulfate + C00342_Thioredoxin + C00080_H+ + C01077_O-Acetyl-L-homoserine => C00155_L-Homocysteine + C00094_Sulfite + C00033_Acetate + C00343_Thioredoxin disulfide  (cytoplasmic)
   Genes: XP_025334605.1 or XP_025339025.1

5. O-Acetyl-L-homoserine + L-Cysteine <=> L-Cystathionine + Acetate, EC 2.5.1.48
   C00097_L-Cysteine + C01077_O-Acetyl-L-homoserine <=> C02291_L-Cystathionine + C00033_Acetate  (cytoplasmic)
   Genes: XP_025339025.1

6. L-Serine + L-Homocysteine <=> L-Cystathionine + H2O, EC 4.2.1.22
   C00155_L-Homocysteine + C00065_L-Serine <=> C02291_L-Cystathionine + C00001  (cytoplasmic)
   Genes: XP_025335945.1

7. ATP + H2O + L-Methionine => Orthophosphate + Diphosphate + S-Adenosyl-L-methionine, EC 2.5.1.6
   C00002_ATP + C00001 + C00073_L-Methionine => C00009_Orthophosphate + C00019_S-Adenosyl-L-methionine + C00013_Diphosphate  (cytoplasmic)
   Genes: XP_025336645.1

8. 2,3-Diketo-5-methylthiopentyl-1-phosphate + H2O <=> 1,2-Dihydroxy-5-(methylthio)pent-1-en-3-one + Orthophosphate, EC 3.1.3.77
   C15650_2,3-Diketo-5-methylthiopentyl-1-phosphate + C00001 <=> C15606_1,2-Dihydroxy-5-(methylthio)pent-1-en-3-one + C00009_Orthophosphate  (cytoplasmic)
   Genes: XP_025335719.1

9. 5'-Methylthioadenosine + Orthophosphate <=> Adenine + S-Methyl-5-thio-D-ribose 1-phosphate, EC 2.4.2.28
   C00009_Orthophosphate + C00170_5'-Methylthioadenosine <=> C04188_S-Methyl-5-thio-D-ribose 1-phosphate + C00147_Adenine  (cytoplasmic)
   Genes: XP_025338192.1

10. S-Methyl-5-thio-D-ribose 1-phosphate <=> S-Methyl-5-thio-D-ribulose 1-phosphate, EC 5.3.1.23
   C04188_S-Methyl-5-thio-D-ribose 1-phosphate <=> C04582_S-Methyl-5-thio-D-ribulose 1-phosphate  (cytoplasmic)
   Genes: XP_025338672.1

11. S-Methyl-5-thio-D-ribulose 1-phosphate => 2,3-Diketo-5-methylthiopentyl-1-phosphate + H2O, EC 4.2.1.109
   C04582_S-Methyl-5-thio-D-ribulose 1-phosphate => C15650_2,3-Diketo-5-methylthiopentyl-1-phosphate + C00001  (cytoplasmic)
   Genes: XP_025338179.1

12. 2-Hydroxy-3-keto-5-methylthiopentenyl-1-phosphate + H2O => 1,2-Dihydroxy-5-(methylthio)pent-1-en-3-one + Orthophosphate, EC 3.1.3.87, 3.1.3.77
   C15651_2-Hydroxy-3-keto-5-methylthiopentenyl-1-phosphate + C00001 => C15606_1,2-Dihydroxy-5-(methylthio)pent-1-en-3-one + C00009_Orthophosphate  (cytoplasmic)
   Genes: XP_025335719.1 or XP_025336073.1 or XP_025337151.1 or XP_025337899.1 or XP_025337921.1 or XP_025338194.1

13. ATP + gamma-L-Glutamyl-L-2-aminobutyrate + Glycine <=> ADP + Orthophosphate + Ophthalmate, EC 6.3.2.3
   C00037_Glycine + C00002_ATP + C21015_gamma-L-Glutamyl-L-2-aminobutyrate <=> C00008_ADP + C21016_Ophthalmate + C00009_Orthophosphate  (cytoplasmic)
   Genes: XP_025335395.1

14. ATP + L-Glutamate + (S)-2-Aminobutanoate <=> ADP + Orthophosphate + gamma-L-Glutamyl-L-2-aminobutyrate, EC 6.3.2.2
   C02356_(S)-2-Aminobutanoate + C00002_ATP + C00025_L-Glutamate <=> C00008_ADP + C00009_Orthophosphate + C21015_gamma-L-Glutamyl-L-2-aminobutyrate  (cytoplasmic)
   Genes: XP_025338126.1

15. 1,2-Dihydroxy-5-(methylthio)pent-1-en-3-one + Oxygen => 4-Methylthio-2-oxobutanoic acid + Formate, EC 1.13.11.54
   C15606_1,2-Dihydroxy-5-(methylthio)pent-1-en-3-one + C00007_Oxygen => C00058_Formate + C01180_4-Methylthio-2-oxobutanoic acid  (cytoplasmic)
   Genes: XP_025337125.1

16. 4-Methylthio-2-oxobutanoic acid + L-Glutamate <=> L-Methionine + 2-Oxoglutarate, EC 2.6.1.57, 2.6.1.5
   C01180_4-Methylthio-2-oxobutanoic acid + C00025_L-Glutamate <=> C00026_2-Oxoglutarate + C00073_L-Methionine  (cytoplasmic)
   Genes: XP_025338163.1

17. L-Cysteine + 2-Oxoglutarate <=> Mercaptopyruvate + Glutamate, EC 2.6.1.1
   C00097_L-Cysteine + C00026_2-Oxoglutarate <=> C00302_Glutamate + C00957_Mercaptopyruvate  (cytoplasmic)

18. L-Cysteine + 2-Oxoglutarate <=> Mercaptopyruvate + L-Glutamate, EC 2.6.1.1, 2.6.1.3
   C00097_L-Cysteine + C00026_2-Oxoglutarate <=> C00957_Mercaptopyruvate + C00025_L-Glutamate  (cytoplasmic)

19. O-Phospho-L-serine + 2-Oxoglutarate <=> 3-Phosphonooxypyruvate + L-Glutamate, EC 2.6.1.52
   C01005_O-Phospho-L-serine + C00026_2-Oxoglutarate <=> C03232_3-Phosphonooxypyruvate + C00025_L-Glutamate  (cytoplasmic)
   Genes: XP_025338970.1

20. L-Cysteate + 2-Oxoglutarate <=> 3-Sulfopyruvate + L-Glutamate, EC 2.6.1.1
   C00026_2-Oxoglutarate + C00506_L-Cysteate <=> C05528_3-Sulfopyruvate + C00025_L-Glutamate  (cytoplasmic)

21. 3-Sulfino-L-alanine + 2-Oxoglutarate <=> 3-Sulfinylpyruvate + L-Glutamate, EC 2.6.1.1
   C00606_3-Sulfino-L-alanine + C00026_2-Oxoglutarate <=> C00025_L-Glutamate + C05527_3-Sulfinylpyruvate  (cytoplasmic)

22. (S)-2-Aminobutanoate + 2-Oxoglutarate <=> 2-Oxobutanoate + L-Glutamate, EC 2.6.1.42
   C02356_(S)-2-Aminobutanoate + C00026_2-Oxoglutarate <=> C00025_L-Glutamate + C00109_2-Oxobutanoate  (cytoplasmic)
   Genes: XP_025337526.1

23. L-Alanine + 2-Oxobutanoate <=> Pyruvate + (S)-2-Aminobutanoate, EC 2.6.1.44
   C00041_L-Alanine + C00109_2-Oxobutanoate <=> C02356_(S)-2-Aminobutanoate + C00022_Pyruvate  (cytoplasmic)

24. L-Cystine + H2O <=> Pyruvate + Ammonia + Thiocysteine, EC 4.4.1.13, 4.4.1.35, 4.4.1.1
   C00491_L-Cystine + C00001 <=> C00014_Ammonia + C00022_Pyruvate + C01962_Thiocysteine  (cytoplasmic)
   Genes: XP_025335518.1 or XP_025338161.1

25. L-Cystathionine + H2O <=> L-Homocysteine + Ammonia + Pyruvate, EC 4.4.1.13
   C02291_L-Cystathionine + C00001 <=> C00155_L-Homocysteine + C00014_Ammonia + C00022_Pyruvate  (cytoplasmic)
   Genes: XP_025338161.1

26. S-Adenosyl-L-methionine + L-Homocysteine => S-Adenosyl-L-homocysteine + L-Methionine, EC 2.1.1.10
   C00155_L-Homocysteine + C00019_S-Adenosyl-L-methionine => C00021_S-Adenosyl-L-homocysteine + C00073_L-Methionine  (cytoplasmic)
   Genes: XP_025334877.1

27. S-Adenosyl-L-homocysteine + H2O <=> Adenosine + L-Homocysteine, EC 3.3.1.1
   C00021_S-Adenosyl-L-homocysteine + C00001 <=> C00155_L-Homocysteine + C00212_Adenosine  (cytoplasmic)
   Genes: XP_025339385.1

28. 5-Methyltetrahydropteroyltri-L-glutamate + L-Homocysteine <=> Tetrahydropteroyltri-L-glutamate + L-Methionine, EC 2.1.1.14
   C04489_5-Methyltetrahydropteroyltri-L-glutamate + C00155_L-Homocysteine <=> C04144_Tetrahydropteroyltri-L-glutamate + C00073_L-Methionine  (cytoplasmic)
   Genes: XP_025336857.1

29. 5-Methyltetrahydrofolate + L-Homocysteine <=> Tetrahydrofolate + L-Methionine, EC 2.1.1.13
   C00155_L-Homocysteine + C00440_5-Methyltetrahydrofolate <=> C00101_Tetrahydrofolate + C00073_L-Methionine  (cytoplasmic)
   Genes: XP_025334842.1 or XP_025334970.1 or XP_025336496.1 or XP_025336598.1 or XP_025336610.1 or XP_025336810.1 or XP_025336830.1 or XP_025337276.1 or XP_025338299.1 or XP_025338491.1 or XP_025338774.1 or XP_025338937.1

30. L-Cysteine + H2O => Hydrogen sulfide + Pyruvate + Ammonia, EC 4.4.1.13, 4.4.1.28, 4.4.1.1
   C00097_L-Cysteine + C00001 => C00283_Hydrogen sulfide + C00014_Ammonia + C00022_Pyruvate  (cytoplasmic)
   Genes: XP_025335518.1 or XP_025338161.1

31. O-Succinyl-L-homoserine + Hydrogen sulfide => L-Homocysteine + Succinate, EC 2.5.1.48
   C00283_Hydrogen sulfide + C01118_O-Succinyl-L-homoserine => C00155_L-Homocysteine + C00042_Succinate  (cytoplasmic)
   Genes: XP_025339025.1

32. O-Succinyl-L-homoserine + L-Cysteine <=> L-Cystathionine + Succinate, EC 2.5.1.48
   C00097_L-Cysteine + C01118_O-Succinyl-L-homoserine <=> C00042_Succinate + C02291_L-Cystathionine  (cytoplasmic)
   Genes: XP_025339025.1

33. L-Cystathionine + H2O => L-Cysteine + Ammonia + 2-Oxobutanoate, EC 4.4.1.1
   C02291_L-Cystathionine + C00001 => C00097_L-Cysteine + C00014_Ammonia + C00109_2-Oxobutanoate  (cytoplasmic)
   Genes: XP_025335518.1

34. L-Cysteine + Glutathione + NADP+ <=> S-Glutathionyl-L-cysteine + NADPH, EC 1.8.1.10
   C00097_L-Cysteine + C00051_Glutathione + C00006_NADP+ <=> C05526_S-Glutathionyl-L-cysteine + C00005_NADPH + C00080_H+  (cytoplasmic)

35. L-Homoserine + NADP+ <=> L-Aspartate 4-semialdehyde + NADPH + H+, EC 1.1.1.3
   C00263_L-Homoserine + C00006_NADP+ <=> C00005_NADPH + C00441_L-Aspartate 4-semialdehyde + C00080_H+  (cytoplasmic)
   Genes: XP_025338347.1 or XP_025338697.1 or XP_025339066.1 or XP_025339087.1

36. NADPH + H+ + 4-Phospho-L-aspartate => Orthophosphate + NADP+ + L-Aspartate 4-semialdehyde, EC 1.2.1.11
   C00005_NADPH + C00080_H+ + C03082_4-Phospho-L-aspartate => C00441_L-Aspartate 4-semialdehyde + C00009_Orthophosphate + C00006_NADP+  (cytoplasmic)
   Genes: XP_025334725.1

37. S-Adenosyl-L-methionine + H+ => S-Adenosylmethioninamine + CO2, EC 4.1.1.50
   C00019_S-Adenosyl-L-methionine + C00080_H+ => C01137_S-Adenosylmethioninamine + C00011  (cytoplasmic)
   Genes: XP_025335325.1

38. S-Adenosylmethioninamine + Putrescine => 5'-Methylthioadenosine + Spermidine, EC 2.5.1.16
   C01137_S-Adenosylmethioninamine + C00134_Putrescine => C00315_Spermidine + C00080_H+ + C00170_5'-Methylthioadenosine  (cytoplasmic)
   Genes: XP_025334460.1 or XP_025336725.1

39. L-Cysteine + Oxygen <=> 3-Sulfino-L-alanine, EC 1.13.11.20
   C00097_L-Cysteine + C00007_Oxygen <=> C00606_3-Sulfino-L-alanine  (cytoplasmic)
   Genes: XP_025334780.1

40. O-Acetyl-L-serine + Hydrogen sulfide => L-Cysteine + Acetate, EC 2.5.1.65, 2.5.1.47
   C00283_Hydrogen sulfide + C00979_O-Acetyl-L-serine => C00097_L-Cysteine + C00033_Acetate  (cytoplasmic)
   Genes: XP_025334605.1

41. O-Phospho-L-serine + Hydrogen sulfide => L-Cysteine + Orthophosphate, EC 2.5.1.65, 2.5.1.47
   C00283_Hydrogen sulfide + C01005_O-Phospho-L-serine => C00097_L-Cysteine + C00009_Orthophosphate  (cytoplasmic)
   Genes: XP_025334605.1

42. O-Acetyl-L-homoserine + Hydrogen sulfide => L-Homocysteine + Acetate, EC 2.5.1.49
   C00283_Hydrogen sulfide + C01077_O-Acetyl-L-homoserine => C00155_L-Homocysteine + C00033_Acetate  (cytoplasmic)
   Genes: XP_025334605.1

43. O-Succinyl-L-homoserine + H2O => 2-Oxobutanoate + Succinate + Ammonia, EC 2.5.1.48
   C01118_O-Succinyl-L-homoserine + C00001 => C00014_Ammonia + C00042_Succinate + C00109_2-Oxobutanoate  (cytoplasmic)
   Genes: XP_025339025.1

44. 2,3-Diketo-5-methylthiopentyl-1-phosphate <=> 2-Hydroxy-3-keto-5-methylthiopentenyl-1-phosphate, EC 5.3.2.5, 3.1.3.77
   C15650_2,3-Diketo-5-methylthiopentyl-1-phosphate <=> C15651_2-Hydroxy-3-keto-5-methylthiopentenyl-1-phosphate  (cytoplasmic)
   Genes: XP_025335719.1 or XP_025336073.1 or XP_025337151.1 or XP_025337899.1 or XP_025337921.1 or XP_025338194.1

45. L-Cysteine + 2-Oxoglutarate <=> Mercaptopyruvate + L-Glutamate, EC 2.6.1.1
   C00097_L-Cysteine + C00026_2-Oxoglutarate <=> C00957_Mercaptopyruvate + C00025_L-Glutamate  (mitochondria)

46. L-Cysteine + 2-Oxoglutarate <=> Mercaptopyruvate + Glutamate, EC 2.6.1.1
   C00097_L-Cysteine + C00026_2-Oxoglutarate <=> C00957_Mercaptopyruvate + C00302_Glutamate  (mitochondria)

47. Acetyl-CoA + L-Homoserine => CoA + O-Acetyl-L-homoserine, EC 2.3.1.31
   C00024_Acetyl-CoA + C00263_L-Homoserine => C00010_CoA + C01077_O-Acetyl-L-homoserine  (cytoplasmic)
   Genes: XP_025338100.1 or XP_025338570.1

48. L-Cysteine + 2-Oxoglutarate <=> Mercaptopyruvate + L-Glutamate, EC 2.6.1.1
   C00026_2-Oxoglutarate + C00097_L-Cysteine <=> C00957_Mercaptopyruvate + C00025_L-Glutamate  (peroxisome)

49. ATP + L-Aspartate => ADP + 4-Phospho-L-aspartate, EC 2.7.2.4
   C00049_L-Aspartate + C00002_ATP => C00008_ADP + C03082_4-Phospho-L-aspartate  (cytoplasmic)
   Genes: XP_025339019.1

Genes: XP_025339025.1, XP_025338163.1, XP_025336645.1, XP_025334605.1, XP_025335945.1, XP_025338347.1, XP_025338697.1, XP_025339066.1, XP_025339087.1, XP_025338672.1, XP_025335638.1, XP_025338870.1, XP_025335719.1, XP_025336073.1, XP_025337151.1, XP_025337899.1, XP_025337921.1, XP_025338194.1, XP_025335518.1, XP_025338161.1, XP_025337125.1, XP_025334460.1, XP_025336725.1, XP_025337734.1, XP_025336801.1, XP_025334877.1, XP_025338179.1, XP_025338970.1, XP_025338192.1, XP_025335395.1, XP_025334725.1, XP_025334780.1, XP_025338100.1, XP_025338570.1, XP_025339385.1, XP_025335325.1, XP_025337526.1, XP_025338126.1, XP_025336857.1, XP_025334842.1, XP_025334970.1, XP_025336496.1, XP_025336598.1, XP_025336610.1, XP_025336810.1, XP_025336830.1, XP_025337276.1, XP_025338299.1, XP_025338491.1, XP_025338774.1, XP_025338937.1, XP_025339019.1

Subsystem: Cysteine and methionine metabolism